D-arabinose degradation V in an organism or community that the file does not name
Subsystem of agita_genomic (mishakula-group/Dechloromonas_agitata_GSM), a genome-scale metabolic model of an organism or community that the file does not name. It holds 26 reactions and 2 genes.

reaction | equation | compartment | EC | gene rule | PMID
Glycerol:NAD+ oxidoreductase | NAD-c0 + Glycerol-c0 => H+-c0 + NADH-c0 + D-Glyceraldehyde-c0 | cytosol | 1.1.1.21, 1.1.1.139 | NZ_KI912532_1_1578478_1579611 or NZ_KI912532_1_2258826_2259962 | - Closed in the default model.
Glycerol:NADP+ oxidoreductase | NADP-c0 + Glycerol-c0 <=> H+-c0 + NADPH-c0 + D-Glyceraldehyde-c0 | cytosol | 1.1.1.2 | NZ_KI912532_1_2258826_2259962 | -
xylitol:NADP+ oxidoreductase | NADP-c0 + Xylitol-c0 <=> H+-c0 + NADPH-c0 + Xylose-c0 | cytosol | 1.1.1.21, 1.1.1.139 | NZ_KI912532_1_2258826_2259962 | -
L-Arabitol:NAD+ 1-oxidoreductase | NAD-c0 + L-Lyxitol-c0 <=> H+-c0 + NADH-c0 + L-Arabinose | cytosol | 1.1.1.21, 1.1.1.139 | NZ_KI912532_1_2258826_2259962 | -
L-Arabitol:NADP+ 1-oxidoreductase | NADP-c0 + L-Lyxitol-c0 <=> H+-c0 + NADPH-c0 + L-Arabinose | cytosol | 1.1.1.21, 1.1.1.139 | NZ_KI912532_1_2258826_2259962 | -
D-Glucitol:NADP+ 1-oxidoreductase | NADP-c0 + Sorbitol-c0 <=> H+-c0 + D-Glucose-c0 + NADPH-c0 | cytosol | 1.1.1.21, 1.1.1.139 | NZ_KI912532_1_2258826_2259962 | -
(R)-Lactaldehyde:NAD+ oxidoreductase | NAD-c0 + D-Lactaldehyde-c0 <=> H+-c0 + NADH-c0 + 2-Oxopropanal-c0 | cytosol | 1.1.1.21, 1.1.1.139 | NZ_KI912532_1_2258826_2259962 | -
Lactaldehyde:NAD+ 1-oxidoreductase | NAD-c0 + L-Lactaldehyde-c0 <=> H+-c0 + NADH-c0 + 2-Oxopropanal-c0 | cytosol | 1.1.1.21, 1.1.1.139 | NZ_KI912532_1_2258826_2259962 | -
Propane-1,2-diol:NAD+ 1-oxidoreductase | NADP-c0 + 1,2-Propanediol <=> H+-c0 + NADPH-c0 + L-Lactaldehyde-c0 | cytosol | 1.1.1.21, 1.1.1.139 | NZ_KI912532_1_2258826_2259962 | -
Alditol:NADP+ 1-oxidoreductase | NADP-c0 + Alditol <=> H+-c0 + NADPH-c0 + Aldose | cytosol | 1.1.1.21, 1.1.1.139 | NZ_KI912532_1_2258826_2259962 | -
galactitol:NAD+ 1-oxidoreductase | H+-c0 + NADH-c0 + Galactose-c0 <=> NAD-c0 + Dulcose-c0 | cytosol | 1.1.1.21, 1.1.1.139 | NZ_KI912532_1_2258826_2259962 | -
galactitol:NADP+ 1-oxidoreductase | H+-c0 + NADPH-c0 + Galactose-c0 <=> NADP-c0 + Dulcose-c0 | cytosol | 1.1.1.21, 1.1.1.139 | NZ_KI912532_1_2258826_2259962 | -
galactitol:NAD+ 1-oxidoreductase | H+-c0 + NADH-c0 + beta D-Galactose-c0 <=> NAD-c0 + Dulcose-c0 | cytosol | 1.1.1.21, 1.1.1.139 | NZ_KI912532_1_2258826_2259962 | -
galactitol:NAD+ 1-oxidoreductase | H+-c0 + NADH-c0 + Galactose-c0 <=> NAD-c0 + Dulcose-c0 | cytosol | 1.1.1.21, 1.1.1.139 | NZ_KI912532_1_2258826_2259962 | -
galactitol:NADP+ 1-oxidoreductase | H+-c0 + NADPH-c0 + beta D-Galactose-c0 <=> NADP-c0 + Dulcose-c0 | cytosol | 1.1.1.21, 1.1.1.139 | NZ_KI912532_1_2258826_2259962 | -
galactitol:NADP+ 1-oxidoreductase | H+-c0 + NADPH-c0 + Galactose-c0 <=> NADP-c0 + Dulcose-c0 | cytosol | 1.1.1.21, 1.1.1.139 | NZ_KI912532_1_2258826_2259962 | -
xylitol:NADP+ oxidoreductase | NADP-c0 + Xylitol-c0 <=> H+-c0 + NADPH-c0 + alpha-D-Xylose | cytosol | 1.1.1.21, 1.1.1.139 | NZ_KI912532_1_2258826_2259962 | -
xylitol:NADP+ oxidoreductase | NADP-c0 + Xylitol-c0 <=> H+-c0 + NADPH-c0 + beta-D-Xylose | cytosol | 1.1.1.21, 1.1.1.139 | NZ_KI912532_1_2258826_2259962 | -
L-Arabitol:NAD+ 1-oxidoreductase | NAD-c0 + L-Lyxitol-c0 <=> H+-c0 + NADH-c0 + beta-L-Arabinose | cytosol | 1.1.1.21, 1.1.1.139 | NZ_KI912532_1_2258826_2259962 | -
L-Arabitol:NADP+ 1-oxidoreductase | NADP-c0 + L-Lyxitol-c0 <=> H+-c0 + NADPH-c0 + beta-L-Arabinose | cytosol | 1.1.1.21, 1.1.1.139 | NZ_KI912532_1_2258826_2259962 | -
L-Arabitol:NAD+ 1-oxidoreductase | NAD-c0 + L-Lyxitol-c0 <=> H+-c0 + NADH-c0 + alpha-L-Arabinose | cytosol | 1.1.1.21, 1.1.1.139 | NZ_KI912532_1_2258826_2259962 | -
L-Arabitol:NADP+ 1-oxidoreductase | NADP-c0 + L-Lyxitol-c0 <=> H+-c0 + NADPH-c0 + alpha-L-Arabinose | cytosol | 1.1.1.21, 1.1.1.139 | NZ_KI912532_1_2258826_2259962 | -
Lactaldehyde:NAD+ 1-oxidoreductase | NAD-c0 + L-Lactaldehyde-c0 <=> H+-c0 + NADH-c0 + 2-Oxopropanal-c0 | cytosol | 1.1.1.21, 1.1.1.139 | NZ_KI912532_1_2258826_2259962 | -
Propane-1,2-diol:NAD+ 1-oxidoreductase | NADP-c0 + (S)-Propane-1,2-diol-c0 <=> H+-c0 + NADPH-c0 + L-Lactaldehyde-c0 | cytosol | 1.1.1.21, 1.1.1.139 | NZ_KI912532_1_2258826_2259962 | -
Propane-1,2-diol:NAD+ 1-oxidoreductase | NADP-c0 + (R)-1,2-Propanediol-c0 => H+-c0 + NADPH-c0 + D-Lactaldehyde-c0 | cytosol | 1.1.1.21, 1.1.1.139 | NZ_KI912532_1_2258826_2259962 | - Closed in the default model.
Alditol:NAD+ 1-oxidoreductase | NAD-c0 + Alditol => H+-c0 + NADH-c0 + Aldose | cytosol | 1.1.1.21, 1.1.1.139 | NZ_KI912532_1_2258826_2259962 | - Closed in the default model.